374_genome (pavan-kumar-s/community_modelling): gallate degradation III (anaerobic)
Organism: an organism or community that the file does not name
4 reactions and 5 genes.

1. acetyl-CoA:phosphate acetyltransferase (rxn00173_c0), EC 2.3.1.8
   Phosphate + Acetyl-CoA <=> CoA + Acetylphosphate  (cytosol)
   Genes: NODE_2_281608_282543
   KEGG R00230; MetaNetX MNXR103319

2. ATP:acetate phosphotransferase (rxn00225_c0), EC 2.7.2.1
   ATP + Acetate <=> ADP + Acetylphosphate  (cytosol)
   Genes: NODE_2_284086_282911 or NODE_2_285429_284236
   KEGG R00315; MetaNetX MNXR95269

3. Gallate carboxy-lyase (rxn02324_c0), EC 4.1.1.59
   H+ + Gallate => CO2 + Pyrogallol  (cytosol)
   Genes: NODE_4_51330_49873
   KEGG R03247; MetaNetX MNXR108044

4. Butyryl-CoA dehydrogenase (Etf complex) (rxn90001_c0), EC 1.3.1.109
   2 NADH + 2 Oxidizedferredoxin + Crotonyl-CoA => 2 NAD + Butyryl-CoA + 2 Reducedferredoxin  (cytosol)
   Genes: NODE_2_462282_461287

Genes: NODE_2_281608_282543, NODE_2_284086_282911, NODE_2_285429_284236, NODE_4_51330_49873, NODE_2_462282_461287